Andres (Talon-Jost/SynCom): seleno-amino acid biosynthesis (plants)
Organism: an organism or community that the file does not name
15 reactions and 11 genes.

- Acetyl-CoA + L-Serine -> CoA + O-Acetyl-L-serine in the cytosol. acetyl-CoA:L-serine O-acetyltransferase (EC 2.3.1.30), encoded by gnl_DSMZ_unitig_0_quiver_consensus_5738086_5737388.
- O-Acetyl-L-serine + H2S -> Acetate + L-Cysteine in the cytosol. O3-acetyl-L-serine:hydrogen-sulfide 2-amino-2-carboxyethyltransferase (EC 2.5.1.47), encoded by gnl_DSMZ_unitig_0_quiver_consensus_1691805_1692743 or gnl_DSMZ_unitig_0_quiver_consensus_5112923_5112417.
- H2S2O3 + O-Acetyl-L-serine <-> H+ + Acetate + S-sulfocysteine in the cytosol. O3-Acetyl-L-serine acetate-lyase (adding hydrogen sulfide) (EC 2.5.1.47), encoded by gnl_DSMZ_unitig_0_quiver_consensus_1691805_1692743 or gnl_DSMZ_unitig_0_quiver_consensus_5112923_5112417.
- O-Acetyl-L-serine + Selenide <-> H+ + Acetate + L-Selenocysteine in the cytosol. cysteine synthase (Selenide) (EC 2.5.1.47), encoded by gnl_DSMZ_unitig_0_quiver_consensus_1691805_1692743 or gnl_DSMZ_unitig_0_quiver_consensus_5112923_5112417.
- H2O + L-Cysteine -> H+ + Pyruvate + NH3 + H2S in the cytosol. L-Cysteine hydrogen-sulfide-lyase (deaminating; pyruvate-forming) (EC 4.4.1.13, 4.4.1.6, 4.4.1.8), encoded by gnl_DSMZ_unitig_0_quiver_consensus_2224877_2225908 or gnl_DSMZ_unitig_0_quiver_consensus_4082513_4083709 or gnl_DSMZ_unitig_0_quiver_consensus_586561_585299.
- H2O + L-Cystine <-> Pyruvate + NH3 + Thiocysteine in the cytosol. L-Cystine L-Cysteine-lyase (deaminating) (EC 4.4.1.13, 4.4.1.6, 4.4.1.8), encoded by gnl_DSMZ_unitig_0_quiver_consensus_2224877_2225908 or gnl_DSMZ_unitig_0_quiver_consensus_4082513_4083709 or gnl_DSMZ_unitig_0_quiver_consensus_586561_585299.
- O-Acetyl-L-serine + Selenide -> H+ + Acetate + Selenocysteine in the cytosol. O3-Acetyl-L-serine acetate-lyase (adding hydrogen sulfide) (EC 2.5.1.47), encoded by gnl_DSMZ_unitig_0_quiver_consensus_1691805_1692743 or gnl_DSMZ_unitig_0_quiver_consensus_5112923_5112417.
- H2S2O3 + O-Acetyl-L-serine + trdrd -> H+ + Acetate + L-Cysteine + Sulfite + trdox in the cytosol. O3-acetyl-L-serine:thiosulfate 2-amino-2-carboxyethyltransferase (reducing, L-cysteine-forming) (EC 2.5.1.49), encoded by gnl_DSMZ_unitig_0_quiver_consensus_1691805_1692743 or gnl_DSMZ_unitig_0_quiver_consensus_2224730_2225908 or gnl_DSMZ_unitig_0_quiver_consensus_4082513_4083709 or gnl_DSMZ_unitig_0_quiver_consensus_5112923_5112417 or gnl_DSMZ_unitig_0_quiver_consensus_586549_585311.
- H2O + Cystathionine -> Pyruvate + NH3 + Homocysteine in the cytosol. Cystathionine L-homocysteine-lyase (deaminating) (EC 4.4.1.13, 4.4.1.6, 4.4.1.8), encoded by gnl_DSMZ_unitig_0_quiver_consensus_2224730_2225908 or gnl_DSMZ_unitig_0_quiver_consensus_4082513_4083709 or gnl_DSMZ_unitig_0_quiver_consensus_586552_585299.
- Homocysteine + 5-Methyltetrahydropteroyltri-L-glutamate -> L-Methionine + Tetrahydropteroyltri-L-glutamate in the cytosol. 5-Methyltetrahydropteroyltri-L-glutamate:L-homocysteine S-methyltransferase (EC 2.1.1.14), encoded by gnl_DSMZ_unitig_0_quiver_consensus_2408137_2410416.
- 5-Methyltetrahydropteroyltri-L-glutamate + Selenohomocysteine <-> Tetrahydropteroyltri-L-glutamate + Selenomethionine in the cytosol. 5-methyltetrahydropteroyltri-L-glutamate:L-selenohomocysteine Se-methyltransferase (EC 2.1.1.14), encoded by gnl_DSMZ_unitig_0_quiver_consensus_2408137_2410416 or gnl_DSMZ_unitig_0_quiver_consensus_4209355_4212930.
- H2O + Selenocystathionine -> Pyruvate + NH3 + Selenohomocysteine in the cytosol. Selenocystathionine L-homocysteine-lyase (deaminating) (EC 4.4.1.13, 4.4.1.6, 4.4.1.8), encoded by gnl_DSMZ_unitig_0_quiver_consensus_2224730_2225908 or gnl_DSMZ_unitig_0_quiver_consensus_4082513_4083709 or gnl_DSMZ_unitig_0_quiver_consensus_586552_585299.
- H2O + H+ + S-Alkyl-L-cysteine -> Pyruvate + NH3 + Alkyl thiol in the cytosol. S-Alkyl-L-cysteine alkylthiol-lyase (deaminating) (EC 4.4.1.13, 4.4.1.6, 4.4.1.8), encoded by gnl_DSMZ_unitig_0_quiver_consensus_2224730_2225908 or gnl_DSMZ_unitig_0_quiver_consensus_4082513_4083709 or gnl_DSMZ_unitig_0_quiver_consensus_586552_585299.
- H2O + H+ + S-Aryl-L-cysteine -> Pyruvate + NH3 + RSH in the cytosol. RS-CH2-CH(NH3+)COO- thiol-lyase (deaminating) (EC 4.4.1.13, 4.4.1.6, 4.4.1.8), encoded by gnl_DSMZ_unitig_0_quiver_consensus_2224730_2225908 or gnl_DSMZ_unitig_0_quiver_consensus_4082513_4083709 or gnl_DSMZ_unitig_0_quiver_consensus_586552_585299.
- H2O + (2R)-2-azaniumyl-4-{[(2R)-2-azaniumyl-2-carboxylatoethyl]sulfanyl}butanoate -> Pyruvate + NH3 + Homocysteine in the cytosol. L-cystathionine L-homocysteine-lyase (deaminating; pyruvate-forming) (EC 4.4.1.13, 4.4.1.6, 4.4.1.8), encoded by gnl_DSMZ_unitig_0_quiver_consensus_2224730_2225908 or gnl_DSMZ_unitig_0_quiver_consensus_4082513_4083709 or gnl_DSMZ_unitig_0_quiver_consensus_586552_585299.